Phenylalanine metabolism in Acinetobacter baumannii strain 405416.6
Subsystem of iCN718 strain model 405416.6, a genome-scale metabolic model of Acinetobacter baumannii strain 405416.6. It holds 11 reactions and 27 genes.

- 2-Oxoglutarate + L-Phenylalanine ⇌ L-Glutamate + Phenylpyruvate in the cytosol. Phenylalanine transaminase (EC 2.6.1.1, 2.6.1.5, 2.6.1.57), encoded by ABAYE0951 or ABAYE3130 or ABAYE3795.
- O2 + Phenylpyruvate → 2-Hydroxyphenylacetate + CO2 in the cytosol. Phenylpyruvate:oxygen oxidoreductase (hydroxylating,decarboxylating) (EC 1.13.11.27), encoded by ABAYE0064.
- 2-Hydroxyphenylacetate ⇌ 3-4-Dihydroxyphenylacetate in the cytosol. FLAVO3, encoded by ABAYE0129 or ABAYE0435 or ABAYE2606 or ABAYE2614.
- N-Benzoylglycine + H2O ⇌ Benzoate + Glycine in the cytosol. N-Benzoylglycine amidohydrolase (EC 3.5.1.32), encoded by ABAYE3086.
- CoA + Phenylacetylglycine ⇌ Glycine + Phenylacetyl-CoA in the cytosol. GCN5, encoded by ABAYE0497 or ABAYE0625 or ABAYE1513 or ABAYE1675 or ABAYE1715 or ABAYE2153 or ABAYE2367 or ABAYE2457 or ABAYE2483 or ABAYE3572 or ABAYE3588 or ABAYE3697.
- ATP C10H12N5O13P3 + CoA + Phenylacetic acid ⇌ AMP C10H12N5O7P + Phenylacetyl-CoA + Diphosphate in the cytosol. Phenylacetate-CoA ligase (EC 6.2.1.30), encoded by ABAYE2366.
- L-Phenylalanine ⇌ 2 Phenylacetamide C8H9NO in the cytosol. AOP, encoded by ABAYE0619.
- H2O + 2 Phenylacetamide C8H9NO ⇌ Ammonium + Phenylacetic acid in the cytosol. Amidase (EC 3.5.1.11, 3.5.1.4), encoded by ABAYE1700 or ABAYE2422.
- H2O + NAD+ + Phenylacetaldehyde ⇌ 2 H+ + NADH + Phenylacetic acid in the cytosol. Aldehyde dehydrogenase (phenylacetaldehyde, NAD) (EC 1.2.1.39, 1.2.1.5), encoded by ABAYE1712.
- O2 + Phenethylamine ⇌ Hydrogen peroxide + Ammonium + Phenylacetaldehyde in the cytosol. CAOPTT, encoded by tynA.
- FAD + H2O + D-phenylalanine → FADH2 + Ammonium + Phenylpyruvate in the cytosol. D Amino acid dehydrogenase  phe D, no gene assigned.

Genes: ABAYE0951, ABAYE3130, ABAYE3795, ABAYE0064, ABAYE1712, ABAYE3086, ABAYE1700, ABAYE2422, ABAYE2366, ABAYE0619, ABAYE0129, ABAYE0435, ABAYE2606, ABAYE2614, tynA, ABAYE0497, ABAYE0625, ABAYE1513, ABAYE1675, ABAYE1715, ABAYE2153, ABAYE2367, ABAYE2457, ABAYE2483, ABAYE3572, ABAYE3588, ABAYE3697